One subsystem of AGORA2 Streptococcus pneumoniae GA41688, a genome-scale metabolic model of Streptococcus pneumoniae GA41688, version 2.01: 11 reactions and 1 gene.

- Adenosyl cobyrinate diamide + 4 ATP + 4 L-glutamine + 4 H2O -> adenosyl-cobyric acid + 4 ADP + 4 L-glutamate + 4 H+ + 4 phosphate in the cytosol. adenosylcobyric acid synthase (glutamine-hydrolysing) (EC 6.3.5.10), encoded by 760815.3.1548.peg.
- ATP + Cobinamide + H+ <-> Adenosyl cobinamide + triphosphate(5-) in the cytosol. Cobinamide adenyltransferase (EC 2.5.1.17), no gene assigned.
- Adenosyl cobinamide + ATP -> Adenosyl cobinamide phosphate + ADP + H+ in the cytosol. Adenosyl cobinamide kinase (EC 2.7.1.156), no gene assigned.
- Adenosyl cobinamide phosphate + GTP + H+ -> Adenosine-GDP-cobinamide + Diphosphate in the cytosol. Adenosyl cobinamide phosphate guanyltransferase (EC 2.7.1.156), no gene assigned.
- Adenosine-GDP-cobinamide + N1-(alpha-D-ribosyl)-5,6-dimethylbenzimidazole -> Adenosylcobalamin + GMP + H+ in the cytosol. Adenosylcobalamin 5-phosphate synthase (EC 3.1.3.73), no gene assigned.
- 2 S-Adenosyl-L-methionine + Coproporphyrinogen III -> 2 CO2 + 2 5-Deoxyadenosine + 2 L-methionine + Protoporphyrinogen IX in the cytosol. Oxygen Independent coproporphyrinogen-III oxidase (EC 1.3.99.22), no gene assigned.
- 3 Fumarate + Protoporphyrinogen IX -> Protoporphyrin + 3 Succinate in the cytosol. protoporphyrinogen oxidase (anaerobic) (EC 1.3.3.4), no gene assigned.
- N1-(5-Phospho-alpha-D-ribosyl)-5,6-dimethylbenzimidazole + H2O -> phosphate + N1-(alpha-D-ribosyl)-5,6-dimethylbenzimidazole in the cytosol. alpha-ribazole 5-phosphate phosphatase (EC 3.1.3.-), no gene assigned.
- 2 S-Adenosyl-L-methionine + Uroporphyrinogen III -> 2 S-Adenosyl-L-homocysteine + dihydrosirohydrochlorin + H+ in the cytosol. uroporphyrinogen methyltransferase (EC 2.1.1.107), no gene assigned.
- dihydrosirohydrochlorin + NAD+ -> H+ + NADH + sirohydrochlorin in the cytosol. sirohydrochlorin dehydrogenase (NAD) (EC 1.3.1.76, 2.1.1.107), no gene assigned.
- Fe2+ + sirohydrochlorin -> 3 H+ + Siroheme in the cytosol. sirohydrochlorin ferrochelatase (EC 2.1.1.107, 1.3.1.76, 4.99.1.4), no gene assigned.

Subsystem: Vitamin B12 metabolism